AGORA 1.03 Clostridium sp. SY8519: genome-scale metabolic model of Clostridium sp. SY8519
AGORA reconstructs the metabolism of human gut microbes semi-automatically (Magnusdottir et al. 2017, PMID 27893703).

The model has 1113 reactions, 1015 metabolites and 685 genes. Metabolites by compartment: cytosol 899, extracellular space 116.

Subsystems (reactions, genes):
- Glycerophospholipid metabolism: 148, 14
- Exchange/demand reaction: 131, 108
- Fatty acid synthesis: 122, 17
- Transport, extracellular: 115, 66
- Cell wall biosynthesis: 52, 22
- Nucleotide interconversion: 52, 36
- Vitamin B12 metabolism: 31, 22
- Valine, leucine, and isoleucine metabolism: 26, 31
- Folate metabolism: 26, 20
- Glycolysis/gluconeogenesis: 21, 23
- Peptide metabolism: 18, 2
- Pyruvate metabolism: 15, 27
- Arginine and proline metabolism: 15, 26
- Pyrimidine synthesis: 15, 20
- NAD metabolism: 15, 11
- Butanoate metabolism: 14, 18
- Ubiquinone and other terpenoid-quinone biosynthesis: 14, 3
- Glycine, serine, alanine, and threonine metabolism: 14, 16
- Terpenoid backbone biosynthesis: 14, 10
- Pentose phosphate pathway: 12, 11
- Lysine metabolism: 11, 10
- Purine synthesis: 11, 11
- Methionine and cysteine metabolism: 11, 13
- Histidine metabolism: 11, 10
- Pyrimidine catabolism: 11, 8
- Phenylalanine metabolism: 11, 13
- Citric acid cycle: 11, 21
- Tryptophan metabolism: 10, 14
- CoA synthesis: 10, 9
- Vitamin B2 metabolism: 10, 9
- Alanine and aspartate metabolism: 9, 14
- Glyoxylate and dicarboxylate metabolism: 9, 12
- Purine catabolism: 8, 9
- Fatty acid oxidation: 8, 9
- Urea cycle: 8, 10
- Thiamine metabolism: 8, 14
- Starch and sucrose metabolism: 7, 8
- Aminosugar metabolism: 7, 5
- Glutamate metabolism: 5, 12
- Vitamin B6 metabolism: 4, 4
- Propanoate metabolism: 4, 8
- Biotin metabolism: 4, 5
- Glutathione metabolism: 4, 4
- Reactions with no subsystem: 4, 10
- Fructose and mannose metabolism: 4, 5
- Heme synthesis: 4, 2
- Bile acid metabolism: 4, 1
- Sulfur metabolism: 3, 9
- Cholesterol metabolism: 3, 3
- Nucleotide salvage pathway: 3, 2
- Tyrosine metabolism: 3, 2
- Inositol phosphate metabolism: 2, 3
- Nitrogen metabolism: 2, 2
- Nucleotide sugar metabolism: 2, 3
- Galactose metabolism: 2, 1
- tRNA Charging: 2, 2
- Pentose and glucuronate interconversions: 2, 2
- Unassigned: 2, 1
- beta-Alanine metabolism: 1, 1
- Tetrahydrobiopterin metabolism: 1, 1
- Miscellaneous: 1, 1
- Squalene and cholesterol synthesis: 1, 1
- Oxidative phosphorylation: 1, 1
- Selenoamino acid metabolism: 1, 1
- Naphthalene degradation: 1, 2
- Lipopolysaccharide biosynthesis: 1, 1
- ROS detoxification: 1, 2

Biomass reaction biomass205: 0.0079397 10-Formyltetrahydrofolate + 0.0079397 2-Demethylmenaquinone 8 + 0.0079397 5-Methyltetrahydrofolate + 0.0079397 acyl carrier protein + 0.0018061 Peptidoglycan polymer (n subunits) + 0.0079397 Adenosylcobalamin + 0.0018061 Anteisoheptadecanoyllipoteichoic acid (n=24), linked, unsubstituted + 0.0018061 Anteisoheptadecanoyllipoteichoic acid (n=24), linked, N-acetyl-D-glucosamine + 0.0018061 Anteisoheptadecanoyllipoteichoic acid (n=24), linked, D-alanine substituted + 0.0018061 Anteisoheptadecanoyllipoteichoic acid (n=24), linked, glucose substituted + 0.26756 L-alanine + 0.0079397 S-Adenosyl-L-methionine + 0.1934 L-argininium(1+) + 0.14833 L-asparagine + 0.14833 L-aspartate(1-) + 41.2914 ATP + 0.0079397 calcium(2+) + 0.0079397 Chloride + 0.0085871 cardiolipin (tetraoctadecanoyl, n-C18:0) + 0.0085871 cardiolipin (14-methyl-hexadecanoyl, anteiso-C17) + 0.0085871 cardiolipin (15-methyl-hexadecanoyl, iso-C17) + 0.0079397 Coenzyme A + 0.0079397 Co2+ + 0.026124 CTP + 0.0079397 Cu2+ + 0.056954 L-cysteine + 0.013437 dATP + 0.013437 dCTP + 0.013437 dGTP + DNA replication + 0.013437 dTTP + 0.0079397 Flavin adenine dinucleotide oxidized + 0.0079397 Fe2+ + 0.0079397 Fe3+ + 0.26101 L-glutamine + 0.26101 L-glutamate(1-) + 0.40933 Glycine + 0.0018061 glycerol teichoic acid (n=45), linked, unsubstituted + 0.0018061 glycerol teichoic acid (n=45), linked, D-ala substituted + 0.0018061 glycerol teichoic acid (n=45), linked, glucose substituted + 0.0079397 Reduced glutathione + 0.042403 GTP + 37.16 Water + 0.081948 L-histidine + 0.0018061 Isoheptadecanoyllipoteichoic acid (n=24), linked, unsubstituted + 0.0018061 Isoheptadecanoyllipoteichoic acid (n=24), linked, N-acetyl-D-glucosamine + 0.0018061 Isoheptadecanoyllipoteichoic acid (n=24), linked, D-alanine substituted + 0.0018061 Isoheptadecanoyllipoteichoic acid (n=24), linked, glucose substituted + 0.27043 L-isoleucine + 0.0079397 potassium + 0.34746 L-leucine + 0.3237 L-lysinium(1+) + 0.1135 L-methionine + 0.0079397 magnesium + 0.0079397 Mn2+ + 0.0079397 Menaquinone 8 + 0.0079397 Nicotinamide adenine dinucleotide + 0.0079397 Nicotinamide adenine dinucleotide phosphate + 0.0085871 phosphatidylethanolamine (dioctadecanoyl, n-C18:0) + 0.0085871 Phosphatidylethanolamine (14-methyl-hexadecanoyl, anteiso-C17) + 0.0085871 Phosphatidylethanolamine (15-methyl-hexadecanoyl, iso-C17) + 0.0085871 Phosphatidylglycerol (dioctadecanoyl, n-C18:0) + 0.0085871 Phosphatidylglycerol (14-methyl-hexadecanoyl, anteiso-C17) + 0.0085871 Phosphatidylglycerol (15-methyl-hexadecanoyl, iso-C17) + 0.17619 L-phenylalanine + 0.0079397 Protoheme + 0.16103 L-proline + Protein biosynthesis + 0.0079397 Putrescine + 0.0079397 Pyridoxal 5-phosphate + 0.0079397 Ubiquinone-8 + 0.0079397 Riboflavin + RNA transcription + 0.21675 L-serine + 0.0079397 Siroheme + 0.0079397 sulfate + 0.0079397 Spermidine + 0.0018061 Stearoyllipoteichoic acid (n=24), linked, unsubstituted + 0.0018061 Stearoyllipoteichoic acid (n=24), linked, N-acetyl-D-glucosamine + 0.0018061 Stearoyllipoteichoic acid (n=24), linked, D-alanine substituted + 0.0018061 Stearoyllipoteichoic acid (n=24), linked, glucose substituted + 0.0018061 minor teichoic acid (acetylgalactosamine glucose phosphate, n=30) + 0.0079397 5,6,7,8-Tetrahydrofolate + 0.0079397 Thiamine diphosphate + 0.18684 L-threonine + 0.054496 L-tryptophan + 0.11104 L-tyrosine + 0.0018061 Undecaprenyl diphosphate + 0.028225 UTP + 0.30772 L-valine + 0.0079397 Zinc => 0.0072242 Peptidoglycan polymer (n-1 subunits) + 41.257 ADP + 0.0079397 apoprotein + Produced biomass + 0.0079397 Cobinamide + 0.0079397 5,6-Dimethylbenzimidazole + 41.257 proton + 41.2491 hydrogenphosphate + 0.18489 Diphosphate